Lysine degradation - Pseudoalteromonas sp. Xi13
KEGG pathway pxsi00310
Organism: Pseudoalteromonas sp. Xi13 (Prokaryotes > Bacteria > other Gammaproteobacteria > Pseudoalteromonas)
Derived from the reference map by orthology, which does not show that the pathway is active here.
Only part of this genome's gene assignments is listed here.
Class: Metabolism > Amino acid metabolism

Reactions
  Crotonoyl-CoA => (S)-3-Hydroxybutanoyl-CoA. (S)-3-Hydroxybutanoyl-CoA <=> Crotonoyl-CoA + H2O (R03026, EC 4.2.1.17). Catalysed by 3-hydroxyacyl-CoA dehydrogenase / enoyl-CoA hydratase / 3-hydroxybutyryl-CoA epimerase: fadJ (EJ103_05110); 3-hydroxyacyl-CoA dehydrogenase / enoyl-CoA hydratase / 3-hydroxybutyryl-CoA epimerase / enoyl-CoA isomerase: fadB (EJ103_00060).
  (S)-3-Hydroxybutanoyl-CoA <=> Acetoacetyl-CoA. (S)-3-Hydroxybutanoyl-CoA + NAD+ <=> Acetoacetyl-CoA + NADH + H+ (R01975, EC 1.1.1.35). Catalysed by 3-hydroxyacyl-CoA dehydrogenase / enoyl-CoA hydratase / 3-hydroxybutyryl-CoA epimerase: fadJ; 3-hydroxyacyl-CoA dehydrogenase / enoyl-CoA hydratase / 3-hydroxybutyryl-CoA epimerase / enoyl-CoA isomerase: fadB.
  [Dihydrolipoyllysine-residue succinyltransferase] S-glutaryldihydrolipoyllysine => Glutaryl-CoA. Glutaryl-CoA + Enzyme N6-(dihydrolipoyl)lysine <=> CoA + [Dihydrolipoyllysine-residue succinyltransferase] S-glutaryldihydrolipoyllysine (R02571, EC 2.3.1.61). Catalysed by 2-oxoglutarate dehydrogenase E2 component (dihydrolipoamide succinyltransferase): odhB (EJ103_08730).
